A KEGG organism pathway
Organism: Candidatus Rhabdochlamydia oedothoracis (Prokaryotes > Bacteria > Chlamydiota > Rhabdochlamydia)
The steps and any description are KEGG's general ones. This genome's genes are matched to them by orthology.

Reaction sequence 1
1) beta-D-Glucose 6-phosphate <=> D-Glucono-1,5-lactone 6-phosphate. beta-D-Glucose 6-phosphate + NADP+ <=> D-Glucono-1,5-lactone 6-phosphate + NADPH + H+ (R02736, EC 1.1.1.363, 1.1.1.49). Catalysed by glucose-6-phosphate 1-dehydrogenase: RHABOEDO_001108. Alternatively: beta-D-Glucose 6-phosphate + NAD+ <=> D-Glucono-1,5-lactone 6-phosphate + NADH + H+ (R10907, EC 1.1.1.363). Catalysed by glucose-6-phosphate 1-dehydrogenase: RHABOEDO_001108.
2) D-Glucono-1,5-lactone 6-phosphate <=> 6-Phospho-D-gluconate. D-Glucono-1,5-lactone 6-phosphate + H2O <=> 6-Phospho-D-gluconate (R02035, EC 3.1.1.31). Catalysed by 6-phosphogluconolactonase: RHABOEDO_001106.
3) 6-Phospho-D-gluconate <=> D-Ribulose 5-phosphate. 6-Phospho-D-gluconate + NADP+ <=> D-Ribulose 5-phosphate + CO2 + NADPH + H+ (R01528, EC 1.1.1.44). Catalysed by 6-phosphogluconate dehydrogenase: RHABOEDO_001483. Alternatively: 6-Phospho-D-gluconate + NAD+ <=> D-Ribulose 5-phosphate + CO2 + NADH + H+ (R10221, EC 1.1.1.343). Catalysed by 6-phosphogluconate dehydrogenase: RHABOEDO_001483.
4) D-Ribulose 5-phosphate <=> D-Xylulose 5-phosphate (R01529, EC 5.1.3.1). Catalysed by ribulose-phosphate 3-epimerase: RHABOEDO_001318.
5) From the product of step 3: D-Ribulose 5-phosphate <=> D-Ribose 5-phosphate. D-Ribose 5-phosphate <=> D-Ribulose 5-phosphate (R01056, EC 5.3.1.6). Catalysed by ribose 5-phosphate isomerase A: RHABOEDO_000736.
6) D-Ribose 5-phosphate + D-Xylulose 5-phosphate <=> Sedoheptulose 7-phosphate + D-Glyceraldehyde 3-phosphate. Sedoheptulose 7-phosphate + D-Glyceraldehyde 3-phosphate <=> D-Ribose 5-phosphate + D-Xylulose 5-phosphate (R01641, EC 2.2.1.1). Catalysed by transketolase: RHABOEDO_001550.
7) Sedoheptulose 7-phosphate + D-Glyceraldehyde 3-phosphate <=> D-Erythrose 4-phosphate + D-Fructose 6-phosphate (R08575, EC 2.2.1.2). Catalysed by transaldolase: RHABOEDO_000824.
8) D-Erythrose 4-phosphate + D-Xylulose 5-phosphate <=> D-Fructose 6-phosphate + D-Glyceraldehyde 3-phosphate. D-Fructose 6-phosphate + D-Glyceraldehyde 3-phosphate <=> D-Erythrose 4-phosphate + D-Xylulose 5-phosphate (R01067, EC 2.2.1.1). Catalysed by transketolase: RHABOEDO_001550.
9) D-Fructose 6-phosphate <=> alpha-D-Glucose 6-phosphate. alpha-D-Glucose 6-phosphate <=> D-Fructose 6-phosphate (R13199, EC 5.3.1.9). Catalysed by glucose-6-phosphate isomerase: RHABOEDO_001132.
10) alpha-D-Glucose 6-phosphate <=> beta-D-Glucose 6-phosphate (R02739, EC 5.3.1.9). Catalysed by glucose-6-phosphate isomerase: RHABOEDO_001132.

Reaction sequence 2 (genes listed for only part of it)
1) CO2 + D-Ribulose 1,5-bisphosphate <=> 3-Phospho-D-glycerate. Reaction R00024. No gene is listed for this step.
2) 3-Phospho-D-glycerate <=> 3-Phospho-D-glyceroyl phosphate. ATP + 3-Phospho-D-glycerate <=> ADP + 3-Phospho-D-glyceroyl phosphate (R01512, EC 2.7.2.3). Catalysed by phosphoglycerate kinase: RHABOEDO_001786.
3) 3-Phospho-D-glyceroyl phosphate <=> D-Glyceraldehyde 3-phosphate. D-Glyceraldehyde 3-phosphate + Orthophosphate + NAD+ <=> 3-Phospho-D-glyceroyl phosphate + NADH + H+ (R01061, EC 1.2.1.12). Catalysed by glyceraldehyde 3-phosphate dehydrogenase (phosphorylating): RHABOEDO_000444.
4) D-Glyceraldehyde 3-phosphate <=> Glycerone phosphate (R01015, EC 5.3.1.1). Catalysed by triosephosphate isomerase (TIM): RHABOEDO_001049.
5) D-Glyceraldehyde 3-phosphate + Glycerone phosphate <=> D-Fructose 1,6-bisphosphate. D-Fructose 1,6-bisphosphate <=> Glycerone phosphate + D-Glyceraldehyde 3-phosphate (R01068, EC 4.1.2.13). Catalysed by fructose-bisphosphate aldolase, class I: RHABOEDO_001163.
6) D-Fructose 1,6-bisphosphate <=> D-Fructose 6-phosphate. Reaction R00762. No gene is listed for this step.
7) D-Fructose 6-phosphate + D-Glyceraldehyde 3-phosphate <=> D-Erythrose 4-phosphate + D-Xylulose 5-phosphate. Reaction R01067 (RHABOEDO_001550), as in step 8 of reaction sequence 1.
8) D-Erythrose 4-phosphate + Glycerone phosphate <=> Sedoheptulose 1,7-bisphosphate. Sedoheptulose 1,7-bisphosphate <=> Glycerone phosphate + D-Erythrose 4-phosphate (R01829, EC 4.1.2.13). Catalysed by fructose-bisphosphate aldolase, class I: RHABOEDO_001163.
9) From the product of step 7: D-Erythrose 4-phosphate + D-Fructose 6-phosphate <=> Sedoheptulose 7-phosphate + D-Glyceraldehyde 3-phosphate. Reaction R08575 (RHABOEDO_000824), as in step 7 of reaction sequence 1.
10) From the product of step 8: Sedoheptulose 1,7-bisphosphate <=> Sedoheptulose 7-phosphate. Reaction R01845. No gene is listed for this step.
11) Sedoheptulose 7-phosphate + D-Glyceraldehyde 3-phosphate <=> D-Ribose 5-phosphate + D-Xylulose 5-phosphate. Reaction R01641 (RHABOEDO_001550), as in step 6 of reaction sequence 1.
12) D-Ribose 5-phosphate <=> D-Ribulose 5-phosphate. Reaction R01056 (RHABOEDO_000736), as in step 5 of reaction sequence 1.
13) From the product of step 11: D-Xylulose 5-phosphate <=> D-Ribulose 5-phosphate. Reaction R01529 (RHABOEDO_001318), as in step 4 of reaction sequence 1.
14) D-Ribulose 5-phosphate <=> D-Ribulose 1,5-bisphosphate. Reaction R01523. No gene is listed for this step.

Further reactions
Acetyl-CoA <=> Malonyl-CoA. ATP + Acetyl-CoA + HCO3- <=> ADP + Orthophosphate + Malonyl-CoA (R00742, EC 6.4.1.2). Catalysed by acetyl-CoA carboxylase, biotin carboxylase subunit: RHABOEDO_001313; acetyl-CoA carboxylase carboxyl transferase subunit alpha: RHABOEDO_000742; acetyl-CoA carboxylase carboxyl transferase subunit beta: RHABOEDO_001532; acetyl-CoA carboxylase biotin carboxyl carrier protein: RHABOEDO_001314.
Succinate <=> Fumarate. Quinone + Succinate <=> Hydroquinone + Fumarate (R02164, EC 1.3.5.1). Catalysed by succinate dehydrogenase flavoprotein subunit: RHABOEDO_000262; succinate dehydrogenase iron-sulfur subunit: RHABOEDO_000263; succinate dehydrogenase cytochrome b subunit: RHABOEDO_000261.
Fumarate <=> (S)-Malate. (S)-Malate <=> Fumarate + H2O (R01082, EC 4.2.1.2). Catalysed by fumarate hydratase, class II: RHABOEDO_000848.
Oxaloacetate <=> (S)-Malate. (S)-Malate + NAD+ <=> Oxaloacetate + NADH + H+ (R00342, EC 1.1.1.37). Catalysed by malate dehydrogenase: RHABOEDO_001280.
Succinate <=> Succinyl-CoA. ATP + Succinate + CoA <=> ADP + Orthophosphate + Succinyl-CoA (R00405, EC 6.2.1.5). Catalysed by succinyl-CoA synthetase alpha subunit: RHABOEDO_001361; succinyl-CoA synthetase beta subunit: RHABOEDO_001362.
2-Oxoglutarate <=> Isocitrate. Isocitrate + NADP+ <=> 2-Oxoglutarate + CO2 + NADPH + H+ (R00267, EC 1.1.1.42). Catalysed by isocitrate dehydrogenase: RHABOEDO_001710.
Isocitrate <=> cis-Aconitate. Isocitrate <=> cis-Aconitate + H2O (R01900, EC 4.2.1.3). Catalysed by aconitate hydratase A / 2-methylisocitrate dehydratase: RHABOEDO_000528.
cis-Aconitate <=> Citrate. Citrate <=> cis-Aconitate + H2O (R01325, EC 4.2.1.3). Catalysed by aconitate hydratase A / 2-methylisocitrate dehydratase: RHABOEDO_000528.
Oxaloacetate + Acetyl-CoA <=> Citrate. Citrate + CoA <=> Acetyl-CoA + H2O + Oxaloacetate (R00351, EC 2.3.3.1). Catalysed by citrate synthase: RHABOEDO_001279.
Isocitrate <=> Oxalosuccinate. Isocitrate + NADP+ <=> Oxalosuccinate + NADPH + H+ (R01899, EC 1.1.1.42). Catalysed by isocitrate dehydrogenase: RHABOEDO_001710.
Oxalosuccinate <=> 2-Oxoglutarate. Oxalosuccinate <=> 2-Oxoglutarate + CO2 (R00268, EC 1.1.1.42). Catalysed by isocitrate dehydrogenase: RHABOEDO_001710.
Glycine <=> L-Serine. 5,10-Methylenetetrahydrofolate + Glycine + H2O <=> Tetrahydrofolate + L-Serine (R00945, EC 2.1.2.1). Catalysed by glycine hydroxymethyltransferase: RHABOEDO_000482.
2-Phospho-D-glycerate <=> Phosphoenolpyruvate. 2-Phospho-D-glycerate <=> Phosphoenolpyruvate + H2O (R00658, EC 4.2.1.11). Catalysed by enolase 1/2/3: RHABOEDO_000200.
10-Formyltetrahydrofolate <=> 5,10-Methenyltetrahydrofolate. 5,10-Methenyltetrahydrofolate + H2O <=> 10-Formyltetrahydrofolate + H+ (R01655, EC 3.5.4.9). Catalysed by methylenetetrahydrofolate dehydrogenase (NADP+) / methenyltetrahydrofolate cyclohydrolase: RHABOEDO_001069.
5,10-Methenyltetrahydrofolate <=> 5,10-Methylenetetrahydrofolate. 5,10-Methylenetetrahydrofolate + NADP+ <=> 5,10-Methenyltetrahydrofolate + NADPH (R01220, EC 1.5.1.5). Catalysed by methylenetetrahydrofolate dehydrogenase (NADP+) / methenyltetrahydrofolate cyclohydrolase: RHABOEDO_001069.
(2R)-3-Sulfolactate <=> 3-Sulfopyruvate. (2R)-3-Sulfolactate + NAD+ <=> 3-Sulfopyruvate + NADH + H+ (R07136, EC 1.1.1.37). Catalysed by malate dehydrogenase: RHABOEDO_001280.
L-Aspartate <=> 4-Phospho-L-aspartate. ATP + L-Aspartate <=> ADP + 4-Phospho-L-aspartate (R00480, EC 2.7.2.4). Catalysed by aspartate kinase: RHABOEDO_001320.
4-Phospho-L-aspartate <=> L-Aspartate 4-semialdehyde. L-Aspartate 4-semialdehyde + Orthophosphate + NADP+ <=> 4-Phospho-L-aspartate + NADPH + H+ (R02291, EC 1.2.1.11). Catalysed by aspartate-semialdehyde dehydrogenase: RHABOEDO_001718.
Sulfite <=> Hydrogen sulfide. Hydrogen sulfide + 3 NADP+ + 3 H2O <=> Sulfite + 3 NADPH + 3 H+ (R00858, EC 1.8.1.2). Catalysed by sulfite reductase (NADPH) flavoprotein alpha-component: RHABOEDO_000360.
(Z)-But-2-ene-1,2,3-tricarboxylate <=> (2S,3R)-3-Hydroxybutane-1,2,3-tricarboxylate. (2S,3R)-3-Hydroxybutane-1,2,3-tricarboxylate <=> (Z)-But-2-ene-1,2,3-tricarboxylate + H2O (R04425, EC 4.2.1.99). Catalysed by aconitate hydratase A / 2-methylisocitrate dehydratase: RHABOEDO_000528.
Pyruvate <=> Phosphoenolpyruvate. ATP + Pyruvate <=> ADP + Phosphoenolpyruvate (R00200, EC 2.7.1.40). Catalysed by pyruvate kinase: RHABOEDO_000871.
Pyruvate <=> Acetyl-CoA. Pyruvate + CoA + NAD+ <=> Acetyl-CoA + CO2 + NADH + H+ (R00209, EC 1.2.1.104). Catalysed by pyruvate dehydrogenase E1 component subunit alpha: RHABOEDO_000748; pyruvate dehydrogenase E1 component subunit beta: RHABOEDO_000749; dihydrolipoyl dehydrogenase: RHABOEDO_000043, RHABOEDO_000937; pyruvate dehydrogenase E2 component (dihydrolipoyllysine-residue acetyltransferase): RHABOEDO_000750.
Oxaloacetate <=> Phosphoenolpyruvate. GTP + Oxaloacetate <=> GDP + Phosphoenolpyruvate + CO2 (R00431, EC 4.1.1.32). Catalysed by phosphoenolpyruvate carboxykinase (GTP): RHABOEDO_001637.
Oxaloacetate <=> Phosphoenolpyruvate. ITP + Oxaloacetate <=> IDP + Phosphoenolpyruvate + CO2 (R00726, EC 4.1.1.32). Catalysed by phosphoenolpyruvate carboxykinase (GTP): RHABOEDO_001637.
L-Glutamate <=> 2-Oxoglutarate. L-Glutamate + NAD+ + H2O <=> 2-Oxoglutarate + Ammonia + NADH + H+ (R00243, EC 1.4.1.2). Catalysed by glutamate dehydrogenase: RHABOEDO_001457.
2-Oxoglutarate <=> Succinyl-CoA. 2-Oxoglutarate + CoA + NAD+ <=> Succinyl-CoA + CO2 + NADH + H+ (R08549, EC 1.2.1.105). Catalysed by 2-oxoglutarate dehydrogenase E1 component: RHABOEDO_000939; dihydrolipoyl dehydrogenase: RHABOEDO_000043, RHABOEDO_000937; 2-oxoglutarate dehydrogenase E2 component (dihydrolipoamide succinyltransferase): RHABOEDO_000938, RHABOEDO_001715.
L-Glutamate <=> L-Glutamyl-tRNA(Glu). tRNA(Glu) + L-Glutamate + ATP <=> L-Glutamyl-tRNA(Glu) + Diphosphate + AMP (R05578, EC 6.1.1.17). Catalysed by glutamyl-tRNA synthetase: RHABOEDO_000361.
L-Glutamyl-tRNA(Glu) <=> (S)-4-Amino-5-oxopentanoate. L-Glutamyl-tRNA(Glu) + NADPH + H+ <=> (S)-4-Amino-5-oxopentanoate + tRNA(Glu) + NADP+ (R04109, EC 1.2.1.70). Catalysed by glutamyl-tRNA reductase: RHABOEDO_001610.
(S)-4-Amino-5-oxopentanoate <=> 5-Aminolevulinate. 5-Aminolevulinate <=> (S)-4-Amino-5-oxopentanoate (R02272, EC 5.4.3.8). Catalysed by glutamate-1-semialdehyde 2,1-aminomutase: RHABOEDO_000915.
5-Aminolevulinate <=> Porphobilinogen. 2 5-Aminolevulinate <=> Porphobilinogen + 2 H2O (R00036, EC 4.2.1.24). Catalysed by porphobilinogen synthase: RHABOEDO_000250.
Porphobilinogen <=> Hydroxymethylbilane. 4 Porphobilinogen + H2O <=> Hydroxymethylbilane + 4 Ammonia (R00084, EC 2.5.1.61). Catalysed by hydroxymethylbilane synthase: RHABOEDO_001536.
D-Fructose 6-phosphate <=> D-Fructose 1,6-bisphosphate. Diphosphate + D-Fructose 6-phosphate <=> Orthophosphate + D-Fructose 1,6-bisphosphate (R00764, EC 2.7.1.90). Catalysed by diphosphate-dependent phosphofructokinase: RHABOEDO_000958.
D-Ribose 5-phosphate <=> 5-Phospho-alpha-D-ribose 1-diphosphate. ATP + D-Ribose 5-phosphate <=> AMP + 5-Phospho-alpha-D-ribose 1-diphosphate (R01049, EC 2.7.6.1). Catalysed by ribose-phosphate pyrophosphokinase: RHABOEDO_000626.
L-Serine <=> 5,10-Methylenetetrahydromethanopterin. L-Serine + 5,6,7,8-Tetrahydromethanopterin <=> 5,10-Methylenetetrahydromethanopterin + Glycine + H2O (R09099, EC 2.1.2.1). Catalysed by glycine hydroxymethyltransferase: RHABOEDO_000482.
2-Phospho-D-glycerate <=> 3-Phospho-D-glycerate (R01518, EC 5.4.2.11). Catalysed by 2,3-bisphosphoglycerate-dependent phosphoglycerate mutase: RHABOEDO_001766.
alpha-D-Glucose 6-phosphate <=> beta-D-Fructose 6-phosphate (R02740, EC 5.3.1.9). Catalysed by glucose-6-phosphate isomerase: RHABOEDO_001132.
L-Aspartate 4-semialdehyde <=> (2S,4S)-4-Hydroxy-2,3,4,5-tetrahydrodipicolinate. L-Aspartate 4-semialdehyde + Pyruvate <=> (2S,4S)-4-Hydroxy-2,3,4,5-tetrahydrodipicolinate + H2O (R10147, EC 4.3.3.7). Catalysed by 4-hydroxy-tetrahydrodipicolinate synthase: RHABOEDO_000069.
UDP-glucose <=> UDP-glucuronate. UDP-glucose + H2O + 2 NAD+ <=> UDP-glucuronate + 2 NADH + 2 H+ (R00286, EC 1.1.1.22). Catalysed by UDPglucose 6-dehydrogenase: RHABOEDO_001088.
D-Fructose 1-phosphate <=> Glycerone phosphate. D-Fructose 1-phosphate <=> Glycerone phosphate + D-Glyceraldehyde (R02568, EC 4.1.2.13). Catalysed by fructose-bisphosphate aldolase, class I: RHABOEDO_001163.
D-Glucose 1-phosphate <=> alpha-D-Glucose. D-Glucose 1-phosphate + H2O <=> alpha-D-Glucose + Orthophosphate (R00947, EC 3.1.3.10). Catalysed by glucose-1-phosphatase: RHABOEDO_001068.
beta-D-Glucose <=> beta-D-Glucose 6-phosphate. ATP + beta-D-Glucose <=> ADP + beta-D-Glucose 6-phosphate (R01600, EC 2.7.1.2). Catalysed by glucokinase: RHABOEDO_000143.
alpha-D-Glucose <=> alpha-D-Glucose 6-phosphate. ATP + alpha-D-Glucose <=> ADP + alpha-D-Glucose 6-phosphate (R01786, EC 2.7.1.2). Catalysed by glucokinase: RHABOEDO_000143.
D-Glucose 1-phosphate <=> alpha-D-Glucose 6-phosphate (R00959, EC 5.4.2.2). Catalysed by phosphoglucomutase: RHABOEDO_001417.
LL-2,6-Diaminoheptanedioate <=> meso-2,6-Diaminoheptanedioate (R02735, EC 5.1.1.7). Catalysed by diaminopimelate epimerase: RHABOEDO_000484.
2,3,4,5-Tetrahydrodipicolinate <=> (2S,4S)-4-Hydroxy-2,3,4,5-tetrahydrodipicolinate. 2,3,4,5-Tetrahydrodipicolinate + NAD+ + H2O <=> (2S,4S)-4-Hydroxy-2,3,4,5-tetrahydrodipicolinate + NADH + H+ (R04198, EC 1.17.1.8). Catalysed by 4-hydroxy-tetrahydrodipicolinate reductase: RHABOEDO_001620.
2,3,4,5-Tetrahydrodipicolinate <=> (2S,4S)-4-Hydroxy-2,3,4,5-tetrahydrodipicolinate. 2,3,4,5-Tetrahydrodipicolinate + NADP+ + H2O <=> (2S,4S)-4-Hydroxy-2,3,4,5-tetrahydrodipicolinate + NADPH + H+ (R04199, EC 1.17.1.8). Catalysed by 4-hydroxy-tetrahydrodipicolinate reductase: RHABOEDO_001620.

Name of this pathway: Microbial metabolism in diverse environments - Candidatus Rhabdochlamydia oedothoracis
KEGG pathway rhaw01120
Class: Pathway map

Modules complete in this genome
Pentose phosphate pathway (Pentose phosphate cycle) (M00004)
Pentose phosphate pathway, oxidative phase, glucose-6P => ribulose-5P (M00006)
Pentose phosphate pathway, non-oxidative phase, fructose-6P => ribose-5P (M00007)
